Squalene and cholesterol synthesis in Lactobacillus iners DSM 13335
Subsystem of AGORA 1.03 Lactobacillus iners DSM 13335, a genome-scale metabolic model of Lactobacillus iners DSM 13335. It holds 6 reactions and 6 genes.

1. Hydroxymethylglutaryl CoA reductase (ir)
   2 H+ + Hydroxymethylglutaryl-CoA + 2 NADH → CoA + (R)-mevalonate + 2 NAD+  (cytosol)
   Genes: g.2008.peg.139

2. Mevalonate Kinase (ATP) Cytosol
   ATP + (R)-mevalonate → (R)-5-phosphonatomevalonate(3-) + ADP + H+  (cytosol)
   Genes: g.2008.peg.212

3. Phosphomevalonate Kinase, Cytosol
   (R)-5-phosphonatomevalonate(3-) + ATP → (R)-5-Diphosphomevalonate + ADP  (cytosol)
   Genes: g.2008.peg.978

4. Diphosphomevalonate Decarboxylase, Cytosol
   (R)-5-Diphosphomevalonate + ATP → ADP + CO2 + Isopentenyl diphosphate + phosphate  (cytosol)
   Genes: g.2008.peg.156

5. Isopentenyl-Diphosphate D-Isomerase, EC 5.3.3.2
   Isopentenyl diphosphate ⇌ Dimethylallyl diphosphate  (cytosol)
   Genes: g.2008.peg.940

6. Hydroxymethylglutaryl CoA synthase, EC 2.3.3.10
   CoA + H+ + Hydroxymethylglutaryl-CoA ⇌ Acetoacetyl-CoA + Acetyl-CoA + H2O  (cytosol)
   Genes: g.2008.peg.112

Genes: g.2008.peg.156, g.2008.peg.139, g.2008.peg.112, g.2008.peg.940, g.2008.peg.212, g.2008.peg.978